A KEGG organism pathway
Organism: Dyella sp. GSA-30 (Prokaryotes > Bacteria > other Gammaproteobacteria > Dyella) (part 1 of 2)
The steps and any description are KEGG's general ones. This genome's genes are matched to them by orthology.

Reaction sequence 1:
1. L-Glutamate => L-Glutamyl-tRNA(Glu). tRNA(Glu) + L-Glutamate + ATP <=> L-Glutamyl-tRNA(Glu) + Diphosphate + AMP (R05578, EC 6.1.1.17). Catalysed by glutamyl-tRNA synthetase: gltX (DYGSA30_23210).
2. L-Glutamyl-tRNA(Glu) => (S)-4-Amino-5-oxopentanoate. L-Glutamyl-tRNA(Glu) + NADPH + H+ <=> (S)-4-Amino-5-oxopentanoate + tRNA(Glu) + NADP+ (R04109, EC 1.2.1.70). Catalysed by glutamyl-tRNA reductase: hemA (DYGSA30_42330).
3. (S)-4-Amino-5-oxopentanoate => 5-Aminolevulinate. 5-Aminolevulinate <=> (S)-4-Amino-5-oxopentanoate (R02272, EC 5.4.3.8). Catalysed by glutamate-1-semialdehyde 2,1-aminomutase: hemL (DYGSA30_13890).
4. 5-Aminolevulinate => Porphobilinogen. 2 5-Aminolevulinate <=> Porphobilinogen + 2 H2O (R00036, EC 4.2.1.24). Catalysed by porphobilinogen synthase: hemB (DYGSA30_12650).
5. Porphobilinogen => Hydroxymethylbilane. 4 Porphobilinogen + H2O <=> Hydroxymethylbilane + 4 Ammonia (R00084, EC 2.5.1.61). Catalysed by hydroxymethylbilane synthase: hemC (DYGSA30_07220).
6. Hydroxymethylbilane => Uroporphyrinogen III. Hydroxymethylbilane <=> Uroporphyrinogen III + H2O (R03165, EC 4.2.1.75). Catalysed by uroporphyrinogen-III synthase: hemD (DYGSA30_13030).
7. Uroporphyrinogen III => Coproporphyrinogen III. Uroporphyrinogen III <=> Coproporphyrinogen III + 4 CO2 (R03197, EC 4.1.1.37). Catalysed by uroporphyrinogen decarboxylase: hemE (DYGSA30_18130).
8. Coproporphyrinogen III => Protoporphyrinogen IX. Coproporphyrinogen III + Oxygen <=> Protoporphyrinogen IX + 2 CO2 + 2 H2O (R03220, EC 1.3.3.3). Catalysed by coproporphyrinogen III oxidase: hemF (DYGSA30_03330).
9. Protoporphyrinogen IX => Protoporphyrin. Protoporphyrinogen IX + 3 Acceptor <=> Protoporphyrin + 3 Reduced acceptor (R12605, EC 1.3.99.-). Catalysed by protoporphyrinogen IX oxidase: DYGSA30_19430.
10. Protoporphyrin => Heme. Protoporphyrin + Fe2+ <=> Heme + 2 H+ (R00310, EC 4.98.1.1). Catalysed by protoporphyrin/coproporphyrin ferrochelatase: hemH (DYGSA30_11830).

Reaction sequence 2:
1. Cob(II)yrinate a,c diamide => Adenosyl cobyrinate a,c diamide. 2 ATP + 2 Cob(II)yrinate a,c diamide + [Reduced NADPH---hemoprotein reductase] <=> 2 Triphosphate + 2 Adenosyl cobyrinate a,c diamide + [Oxidized NADPH---hemoprotein reductase] (R12184, EC 2.5.1.17). Catalysed by cob(I)alamin adenosyltransferase: DYGSA30_46620; cob(I)alamin adenosyltransferase: btuR (DYGSA30_45710).
2. Adenosyl cobyrinate a,c diamide => Adenosyl cobyrinate hexaamide. Adenosyl cobyrinate a,c diamide + 4 L-Glutamine + 4 ATP + 4 H2O <=> Adenosyl cobyrinate hexaamide + 4 L-Glutamate + 4 Orthophosphate + 4 ADP (R05225, EC 6.3.5.10). Catalysed by adenosylcobyric acid synthase: DYGSA30_45670.
3. Adenosyl cobyrinate hexaamide => Adenosyl cobinamide. ATP + Adenosyl cobyrinate hexaamide + (R)-1-Aminopropan-2-ol <=> ADP + Orthophosphate + Adenosyl cobinamide (R07302, EC 6.3.1.10). Catalysed by cobalamin biosynthesis protein CobC: cobC (DYGSA30_45680); adenosylcobinamide-phosphate synthase: cobD (DYGSA30_45690).
4. Adenosyl cobinamide => Adenosyl cobinamide phosphate. Adenosyl cobinamide + ATP <=> Adenosyl cobinamide phosphate + ADP (R05221, EC 2.7.1.156). Catalysed by adenosylcobinamide kinase / adenosylcobinamide-phosphate guanylyltransferase: cobU (DYGSA30_45660). Alternatively: Adenosyl cobinamide + GTP <=> Adenosyl cobinamide phosphate + GDP (R06558, EC 2.7.1.156). Catalysed by adenosylcobinamide kinase / adenosylcobinamide-phosphate guanylyltransferase: cobU.
Alternative to steps 3-4: Adenosyl cobyrinate hexaamide => Adenosyl cobinamide phosphate. Adenosyl cobyrinate hexaamide + D-1-Aminopropan-2-ol O-phosphate + ATP <=> Adenosyl cobinamide phosphate + ADP + Orthophosphate (R06529, EC 6.3.1.10). Catalysed by cobalamin biosynthesis protein CobC: cobC; adenosylcobinamide-phosphate synthase: cobD.
5. Adenosyl cobinamide phosphate => Adenosine-GDP-cobinamide. Adenosyl cobinamide phosphate + GTP <=> Adenosine-GDP-cobinamide + Diphosphate (R05222, EC 2.7.7.62). Catalysed by adenosylcobinamide kinase / adenosylcobinamide-phosphate guanylyltransferase: cobU.
6. New starting compound: Dimethylbenzimidazole => N1-(5-Phospho-alpha-D-ribosyl)-5,6-dimethylbenzimidazole. Nicotinate D-ribonucleotide + Dimethylbenzimidazole <=> Nicotinate + N1-(5-Phospho-alpha-D-ribosyl)-5,6-dimethylbenzimidazole + H+ (R04148, EC 2.4.2.21). Catalysed by nicotinate-nucleotide--dimethylbenzimidazole phosphoribosyltransferase: cobT (DYGSA30_45650).
7. N1-(5-Phospho-alpha-D-ribosyl)-5,6-dimethylbenzimidazole => alpha-Ribazole. N1-(5-Phospho-alpha-D-ribosyl)-5,6-dimethylbenzimidazole + H2O <=> alpha-Ribazole + Orthophosphate (R04594, EC 3.1.3.73). Catalysed by alpha-ribazole phosphatase: DYGSA30_45640.
8. Adenosine-GDP-cobinamide + alpha-Ribazole => Cobamide coenzyme. Cobamide coenzyme + GMP <=> Adenosine-GDP-cobinamide + alpha-Ribazole (R05223, EC 2.7.8.26). Catalysed by adenosylcobinamide-GDP ribazoletransferase: cobS (DYGSA30_45630).

Reaction sequence 3:
1. Malonyl-[acyl-carrier protein] => Malonyl-[acp] methyl ester. S-Adenosyl-L-methionine + Malonyl-[acyl-carrier protein] <=> S-Adenosyl-L-homocysteine + Malonyl-[acp] methyl ester (R09543, EC 2.1.1.197). Catalysed by malonyl-CoA O-methyltransferase: bioC_1 (DYGSA30_05560), bioC_2 (DYGSA30_10060).
2. Malonyl-[acp] methyl ester => 3-Ketoglutaryl-[acp] methyl ester. Malonyl-[acp] methyl ester + Malonyl-[acyl-carrier protein] <=> 3-Ketoglutaryl-[acp] methyl ester + CO2 + Acyl-carrier protein (R10115, EC 2.3.1.179, 2.3.1.41). Catalysed by 3-oxoacyl-[acyl-carrier-protein] synthase I: fabF_1 (DYGSA30_03340), fabB (DYGSA30_39320), DYGSA30_39410; 3-oxoacyl-[acyl-carrier-protein] synthase II: fabF_2 (DYGSA30_27070), fabF_3 (DYGSA30_39310).
3. 3-Ketoglutaryl-[acp] methyl ester => 3-Hydroxyglutaryl-[acp] methyl ester. 3-Ketoglutaryl-[acp] methyl ester + NADPH + H+ <=> 3-Hydroxyglutaryl-[acp] methyl ester + NADP+ (R10116, EC 1.1.1.100). Catalysed by 3-oxoacyl-[acyl-carrier protein] reductase: DYGSA30_06420, DYGSA30_09590, DYGSA30_20940, fabG (DYGSA30_27050), DYGSA30_39430, DYGSA30_39750.
4. 3-Hydroxyglutaryl-[acp] methyl ester => Enoylglutaryl-[acp] methyl ester. 3-Hydroxyglutaryl-[acp] methyl ester <=> Enoylglutaryl-[acp] methyl ester + H2O (R10117, EC 4.2.1.59). Catalysed by 3-hydroxyacyl-[acyl-carrier-protein] dehydratase: fabZ (DYGSA30_41460).
5. Enoylglutaryl-[acp] methyl ester => Glutaryl-[acp] methyl ester. Enoylglutaryl-[acp] methyl ester + NADPH + H+ <=> Glutaryl-[acp] methyl ester + NADP+ (R10118, EC 1.3.1.10). Catalysed by enoyl-[acyl-carrier protein] reductase I: DYGSA30_37870.
6. Glutaryl-[acp] methyl ester => 3-Ketopimeloyl-[acp] methyl ester. Glutaryl-[acp] methyl ester + Malonyl-[acyl-carrier protein] <=> 3-Ketopimeloyl-[acp] methyl ester + CO2 + Acyl-carrier protein (R10119, EC 2.3.1.179, 2.3.1.41). Catalysed by 3-oxoacyl-[acyl-carrier-protein] synthase I: fabF_1, fabB, DYGSA30_39410; 3-oxoacyl-[acyl-carrier-protein] synthase II: fabF_2, fabF_3.
7. 3-Ketopimeloyl-[acp] methyl ester => 3-Hydroxypimeloyl-[acp] methyl ester. 3-Ketopimeloyl-[acp] methyl ester + NADPH + H+ <=> 3-Hydroxypimeloyl-[acp] methyl ester + NADP+ (R10120, EC 1.1.1.100). Catalysed by 3-oxoacyl-[acyl-carrier protein] reductase: DYGSA30_06420, DYGSA30_09590, DYGSA30_20940, fabG, DYGSA30_39430, DYGSA30_39750.
8. 3-Hydroxypimeloyl-[acp] methyl ester => Enoylpimeloyl-[acp] methyl ester. 3-Hydroxypimeloyl-[acp] methyl ester <=> Enoylpimeloyl-[acp] methyl ester + H2O (R10121, EC 4.2.1.59). Catalysed by 3-hydroxyacyl-[acyl-carrier-protein] dehydratase: fabZ.
9. Enoylpimeloyl-[acp] methyl ester => Pimeloyl-[acyl-carrier protein] methyl ester. Enoylpimeloyl-[acp] methyl ester + NADPH + H+ <=> Pimeloyl-[acyl-carrier protein] methyl ester + NADP+ (R10122, EC 1.3.1.10). Catalysed by enoyl-[acyl-carrier protein] reductase I: DYGSA30_37870.
10. Pimeloyl-[acyl-carrier protein] methyl ester => Pimeloyl-[acyl-carrier protein]. Pimeloyl-[acyl-carrier protein] methyl ester + H2O <=> Pimeloyl-[acyl-carrier protein] + Methanol (R09725, EC 3.1.1.85). Catalysed by pimeloyl-[acyl-carrier protein] methyl ester esterase: bioH (DYGSA30_10070).

Reaction sequence 4:
1. GTP => 2,5-Diamino-6-(5-phospho-D-ribosylamino)pyrimidin-4(3H)-one. GTP + 4 H2O <=> Formate + 2,5-Diamino-6-(5-phospho-D-ribosylamino)pyrimidin-4(3H)-one + 2 Orthophosphate (R00425, EC 3.5.4.25). Catalysed by 3,4-dihydroxy 2-butanone 4-phosphate synthase / GTP cyclohydrolase II: ribA (DYGSA30_17680).
2. 2,5-Diamino-6-(5-phospho-D-ribosylamino)pyrimidin-4(3H)-one => 5-Amino-6-(5'-phosphoribosylamino)uracil. 2,5-Diamino-6-(5-phospho-D-ribosylamino)pyrimidin-4(3H)-one + H2O <=> 5-Amino-6-(5'-phosphoribosylamino)uracil + Ammonia (R03459, EC 3.5.4.26). Catalysed by diaminohydroxyphosphoribosylaminopyrimidine deaminase / 5-amino-6-(5-phosphoribosylamino)uracil reductase: ribD (DYGSA30_17640).
3. 5-Amino-6-(5'-phosphoribosylamino)uracil => 5-Amino-6-(5'-phospho-D-ribitylamino)uracil. 5-Amino-6-(5'-phospho-D-ribitylamino)uracil + NADP+ <=> 5-Amino-6-(5'-phosphoribosylamino)uracil + NADPH + H+ (R03458, EC 1.1.1.193). Catalysed by diaminohydroxyphosphoribosylaminopyrimidine deaminase / 5-amino-6-(5-phosphoribosylamino)uracil reductase: ribD.
4. 5-Amino-6-(5'-phospho-D-ribitylamino)uracil => 5-Amino-6-(1-D-ribitylamino)uracil. 5-Amino-6-(5'-phospho-D-ribitylamino)uracil + H2O <=> 5-Amino-6-(1-D-ribitylamino)uracil + Orthophosphate (R07280, EC 3.1.3.104). Catalysed by FMN hydrolase / 5-amino-6-(5-phospho-D-ribitylamino)uracil phosphatase: DYGSA30_14180.
5. New starting compound: D-Ribulose 5-phosphate => L-3,4-Dihydroxybutan-2-one 4-phosphate. D-Ribulose 5-phosphate <=> L-3,4-Dihydroxybutan-2-one 4-phosphate + Formate (R07281, EC 4.1.99.12). Catalysed by 3,4-dihydroxy 2-butanone 4-phosphate synthase / GTP cyclohydrolase II: ribA.
6. 5-Amino-6-(1-D-ribitylamino)uracil + L-3,4-Dihydroxybutan-2-one 4-phosphate => 6,7-Dimethyl-8-(D-ribityl)lumazine. 5-Amino-6-(1-D-ribitylamino)uracil + L-3,4-Dihydroxybutan-2-one 4-phosphate <=> 6,7-Dimethyl-8-(D-ribityl)lumazine + 2 H2O + Orthophosphate (R04457, EC 2.5.1.78). Catalysed by 6,7-dimethyl-8-ribityllumazine synthase: ribH (DYGSA30_17700).
7. 6,7-Dimethyl-8-(D-ribityl)lumazine => Riboflavin. 2 6,7-Dimethyl-8-(D-ribityl)lumazine <=> Riboflavin + 5-Amino-6-(1-D-ribitylamino)uracil (R00066, EC 2.5.1.9). Catalysed by riboflavin synthase: ribE (DYGSA30_17670).
8. Riboflavin => FMN. ATP + Riboflavin <=> ADP + FMN (R00549, EC 2.7.1.26). Catalysed by riboflavin kinase / FMN adenylyltransferase: ribF (DYGSA30_24570).
9. FMN => FAD. ATP + FMN <=> Diphosphate + FAD (R00161, EC 2.7.7.2). Catalysed by riboflavin kinase / FMN adenylyltransferase: ribF.

Reaction sequence 5:
1. L-Glutamyl-tRNA(Glu) => (S)-4-Amino-5-oxopentanoate. Reaction R04109 (hemA), as in step 2 of reaction sequence 1.
2. (S)-4-Amino-5-oxopentanoate => 5-Aminolevulinate. Reaction R02272 (hemL), as in step 3 of reaction sequence 1.
3. 5-Aminolevulinate => Porphobilinogen. Reaction R00036 (hemB), as in step 4 of reaction sequence 1.
4. Porphobilinogen => Hydroxymethylbilane. Reaction R00084 (hemC), as in step 5 of reaction sequence 1.
5. Hydroxymethylbilane => Uroporphyrinogen III. Reaction R03165 (hemD), as in step 6 of reaction sequence 1.
6. Uroporphyrinogen III => Precorrin 2. 2 S-Adenosyl-L-methionine + Uroporphyrinogen III <=> 2 S-Adenosyl-L-homocysteine + Precorrin 2 (R03194, EC 2.1.1.107). Catalysed by uroporphyrin-III C-methyltransferase / precorrin-2 dehydrogenase / sirohydrochlorin ferrochelatase: cysG (DYGSA30_28630); uroporphyrin-III C-methyltransferase: DYGSA30_13040.
7. Precorrin 2 => Sirohydrochlorin. Precorrin 2 + NAD+ <=> Sirohydrochlorin + NADH + H+ (R03947, EC 1.3.1.76). Catalysed by uroporphyrin-III C-methyltransferase / precorrin-2 dehydrogenase / sirohydrochlorin ferrochelatase: cysG.
8. Sirohydrochlorin => Siroheme. Siroheme + 2 H+ <=> Fe2+ + Sirohydrochlorin (R02864, EC 4.99.1.4). Catalysed by uroporphyrin-III C-methyltransferase / precorrin-2 dehydrogenase / sirohydrochlorin ferrochelatase: cysG.

Reaction sequence 6 (genes listed for only part of it):
1. GTP => Formamidopyrimidine nucleoside triphosphate. GTP + H2O <=> Formamidopyrimidine nucleoside triphosphate (R00428, EC 3.5.4.16). Catalysed by GTP cyclohydrolase IA: folE (DYGSA30_12860); GTP cyclohydrolase IB: folE2 (DYGSA30_21240).
2. Formamidopyrimidine nucleoside triphosphate => 2,5-Diaminopyrimidine nucleoside triphosphate. Formamidopyrimidine nucleoside triphosphate + H2O <=> 2,5-Diaminopyrimidine nucleoside triphosphate + Formate (R05046, EC 3.5.4.16). Catalysed by GTP cyclohydrolase IA: folE; GTP cyclohydrolase IB: folE2.
3. 2,5-Diaminopyrimidine nucleoside triphosphate <=> 2,5-Diamino-6-(5'-triphosphoryl-3',4'-trihydroxy-2'-oxopentyl)-amino-4-oxopyrimidine (R05048, EC 3.5.4.16). Catalysed by GTP cyclohydrolase IA: folE; GTP cyclohydrolase IB: folE2.
4. 2,5-Diamino-6-(5'-triphosphoryl-3',4'-trihydroxy-2'-oxopentyl)-amino-4-oxopyrimidine => 7,8-Dihydroneopterin 3'-triphosphate. 7,8-Dihydroneopterin 3'-triphosphate + H2O <=> 2,5-Diamino-6-(5'-triphosphoryl-3',4'-trihydroxy-2'-oxopentyl)-amino-4-oxopyrimidine (R04639, EC 3.5.4.16). Catalysed by GTP cyclohydrolase IA: folE; GTP cyclohydrolase IB: folE2.
5. 7,8-Dihydroneopterin 3'-triphosphate => Dihydroneopterin phosphate. Reaction R04638. No gene is listed for this step.
6. Dihydroneopterin phosphate => 7,8-Dihydroneopterin. Reaction R04621. No gene is listed for this step.
Alternative to steps 5-6: 7,8-Dihydroneopterin 3'-triphosphate => 7,8-Dihydroneopterin. 7,8-Dihydroneopterin 3'-triphosphate + 3 H2O <=> 7,8-Dihydroneopterin + 3 Orthophosphate (R04620, EC 3.1.3.1). Catalysed by alkaline phosphatase: phoA (DYGSA30_10550).
7. 7,8-Dihydroneopterin => 6-(Hydroxymethyl)-7,8-dihydropterin. 7,8-Dihydroneopterin <=> Glycolaldehyde + 6-(Hydroxymethyl)-7,8-dihydropterin (R03504, EC 4.1.2.25). Catalysed by 7,8-dihydroneopterin aldolase/epimerase/oxygenase: folB (DYGSA30_12330).
8. 6-(Hydroxymethyl)-7,8-dihydropterin => 6-Hydroxymethyl-7,8-dihydropterin diphosphate. ATP + 6-(Hydroxymethyl)-7,8-dihydropterin <=> AMP + 6-Hydroxymethyl-7,8-dihydropterin diphosphate (R03503, EC 2.7.6.3). Catalysed by 2-amino-4-hydroxy-6-hydroxymethyldihydropteridine diphosphokinase: folK (DYGSA30_12340), DYGSA30_24280.
9. From the product of step 7: 6-(Hydroxymethyl)-7,8-dihydropterin => Dihydropteroate. 6-(Hydroxymethyl)-7,8-dihydropterin + 4-Aminobenzoate <=> Dihydropteroate + H2O (R03066, EC 2.5.1.15). Catalysed by dihydropteroate synthase: folP (DYGSA30_35110).
10. From the product of step 8: 6-Hydroxymethyl-7,8-dihydropterin diphosphate => Dihydropteroate. 6-Hydroxymethyl-7,8-dihydropterin diphosphate + 4-Aminobenzoate <=> Diphosphate + Dihydropteroate (R03067, EC 2.5.1.15). Catalysed by dihydropteroate synthase: folP.
11. Dihydropteroate => Dihydrofolate. ATP + Dihydropteroate + L-Glutamate <=> ADP + Orthophosphate + Dihydrofolate (R02237, EC 6.3.2.12, 6.3.2.17). Catalysed by dihydrofolate synthase / folylpolyglutamate synthase: folC (DYGSA30_25490).
12. Dihydrofolate <=> Tetrahydrofolate. Tetrahydrofolate + NAD+ <=> Dihydrofolate + NADH + H+ (R00936, EC 1.5.1.3). Catalysed by dihydrofolate reductase: folA (DYGSA30_18930). Alternatively: Tetrahydrofolate + NADP+ <=> Dihydrofolate + NADPH + H+ (R00939, EC 1.5.1.3). Catalysed by dihydrofolate reductase: folA.

Reaction sequence 7:
1. UMP <=> UDP. ATP + UMP <=> ADP + UDP (R00158, EC 2.7.4.22). Catalysed by uridylate kinase: pyrH (DYGSA30_41380).
2. UDP <=> UTP. ATP + UDP <=> ADP + UTP (R00156, EC 2.7.4.6). Catalysed by nucleoside-diphosphate kinase: ndk (DYGSA30_34310).
3. UTP => CTP. ATP + UTP + Ammonia <=> ADP + Orthophosphate + CTP (R00571, EC 6.3.4.2). Catalysed by CTP synthase: pyrG (DYGSA30_38140). Alternatively: ATP + UTP + L-Glutamine + H2O <=> ADP + Orthophosphate + CTP + L-Glutamate (R00573, EC 6.3.4.2). Catalysed by CTP synthase: pyrG.
4. CTP <=> CDP. ATP + CDP <=> ADP + CTP (R00570, EC 2.7.4.6). Catalysed by nucleoside-diphosphate kinase: ndk.

Reaction sequence 8:
1. L-Valine <=> 3-Methyl-2-oxobutanoic acid. L-Valine + 2-Oxoglutarate <=> 3-Methyl-2-oxobutanoic acid + L-Glutamate (R01214, EC 2.6.1.42). Catalysed by branched-chain amino acid aminotransferase: ilvE_1 (DYGSA30_00470), ilvE_2 (DYGSA30_10330).
2. 3-Methyl-2-oxobutanoic acid => 2-Dehydropantoate. 5,10-Methylenetetrahydrofolate + 3-Methyl-2-oxobutanoic acid + H2O <=> Tetrahydrofolate + 2-Dehydropantoate (R01226, EC 2.1.2.11). Catalysed by 3-methyl-2-oxobutanoate hydroxymethyltransferase: panB (DYGSA30_24290).
3. 2-Dehydropantoate => (R)-Pantoate. (R)-Pantoate + NADP+ <=> 2-Dehydropantoate + NADPH + H+ (R02472, EC 1.1.1.169). Catalysed by 2-dehydropantoate 2-reductase: panE-3 (DYGSA30_01810), DYGSA30_16030.
4. New starting compound: L-Aspartate => beta-Alanine. L-Aspartate <=> beta-Alanine + CO2 (R00489, EC 4.1.1.11). Catalysed by aspartate 1-decarboxylase: panD (DYGSA30_24310).
5. (R)-Pantoate + beta-Alanine => Pantothenate. ATP + (R)-Pantoate + beta-Alanine <=> AMP + Diphosphate + Pantothenate (R02473, EC 6.3.2.1). Catalysed by pantoate--beta-alanine ligase: panC (DYGSA30_24300).

Reaction sequence 9:
1. Pantothenate => D-4'-Phosphopantothenate. ATP + Pantothenate <=> ADP + D-4'-Phosphopantothenate (R03018, EC 2.7.1.33). Catalysed by type III pantothenate kinase: coaX (DYGSA30_15950).
2. D-4'-Phosphopantothenate => (R)-4'-Phosphopantothenoyl-L-cysteine. CTP + D-4'-Phosphopantothenate + L-Cysteine <=> CMP + Diphosphate + (R)-4'-Phosphopantothenoyl-L-cysteine (R04231, EC 6.3.2.5). Catalysed by phosphopantothenoylcysteine decarboxylase / phosphopantothenate---cysteine ligase: coaBC (DYGSA30_09620).
3. (R)-4'-Phosphopantothenoyl-L-cysteine => Pantetheine 4'-phosphate. (R)-4'-Phosphopantothenoyl-L-cysteine <=> Pantetheine 4'-phosphate + CO2 (R03269, EC 4.1.1.36). Catalysed by phosphopantothenoylcysteine decarboxylase / phosphopantothenate---cysteine ligase: coaBC.
4. Pantetheine 4'-phosphate => Dephospho-CoA. ATP + Pantetheine 4'-phosphate <=> Diphosphate + Dephospho-CoA (R03035, EC 2.7.7.3). Catalysed by pantetheine-phosphate adenylyltransferase: coaD (DYGSA30_43380).
5. Dephospho-CoA => CoA. ATP + Dephospho-CoA <=> ADP + CoA (R00130, EC 2.7.1.24). Catalysed by dephospho-CoA kinase: coaE (DYGSA30_18950).

Reaction sequence 10:
1. Pimeloyl-[acyl-carrier protein] => 8-Amino-7-oxononanoate. Pimeloyl-[acyl-carrier protein] + L-Alanine <=> 8-Amino-7-oxononanoate + Acyl-carrier protein + CO2 (R10124, EC 2.3.1.47). Catalysed by 8-amino-7-oxononanoate synthase: bioF (DYGSA30_10090).
2. New starting compound: Pimeloyl-CoA => 8-Amino-7-oxononanoate. Pimeloyl-CoA + L-Alanine <=> 8-Amino-7-oxononanoate + CoA + CO2 (R03210, EC 2.3.1.47). Catalysed by 8-amino-7-oxononanoate synthase: bioF.
3. 8-Amino-7-oxononanoate => 7,8-Diaminononanoate. S-Adenosyl-L-methionine + 8-Amino-7-oxononanoate <=> S-Adenosyl-4-methylthio-2-oxobutanoate + 7,8-Diaminononanoate (R03231, EC 2.6.1.62). Catalysed by adenosylmethionine---8-amino-7-oxononanoate aminotransferase: bioA (DYGSA30_18610).
4. 7,8-Diaminononanoate => Dethiobiotin. ATP + 7,8-Diaminononanoate + CO2 <=> ADP + Orthophosphate + Dethiobiotin (R03182, EC 6.3.3.3). Catalysed by dethiobiotin synthetase: bioD (DYGSA30_12530).
5. Dethiobiotin => Biotin. Dethiobiotin + Sulfur donor + 2 S-Adenosyl-L-methionine + 2 e- + 2 H+ <=> Biotin + 2 L-Methionine + 2 5'-Deoxyadenosine (R01078, EC 2.8.1.6). Catalysed by biotin synthase: bioB (DYGSA30_10100).

Reaction sequence 11:
1. IMP => N6-(1,2-Dicarboxyethyl)-AMP. GTP + IMP + L-Aspartate <=> GDP + Orthophosphate + N6-(1,2-Dicarboxyethyl)-AMP (R01135, EC 6.3.4.4). Catalysed by adenylosuccinate synthase: purA (DYGSA30_22310).
2. N6-(1,2-Dicarboxyethyl)-AMP => AMP. N6-(1,2-Dicarboxyethyl)-AMP <=> Fumarate + AMP (R01083, EC 4.3.2.2). Catalysed by adenylosuccinate lyase: purB (DYGSA30_27530).
3. AMP => ADP. ATP + AMP <=> 2 ADP (R00127, EC 2.7.4.3). Catalysed by adenylate kinase: adk (DYGSA30_13800).
4. ADP => ATP. ATP + NDP <=> ADP + Nucleoside triphosphate (R00331, EC 2.7.4.6). Catalysed by nucleoside-diphosphate kinase: ndk.

Reaction sequence 12:
1. Octanoyl-[acp] => [Lipoyl-carrier protein E2]-N6-octanoyl-L-lysine. Octanoyl-[acp] + Lipoyl-carrier protein E2 <=> [Lipoyl-carrier protein E2]-N6-octanoyl-L-lysine + Acyl-carrier protein (R12427, EC 2.3.1.181). Catalysed by lipoyl(octanoyl) transferase: lipB (DYGSA30_14120).
2. [Lipoyl-carrier protein E2]-N6-octanoyl-L-lysine => Enzyme N6-(dihydrolipoyl)lysine. [Lipoyl-carrier protein E2]-N6-octanoyl-L-lysine + [Fe-S] cluster scaffold protein carrying a [4Fe-4S]2+ cluster + 2 S-Adenosyl-L-methionine + 2 Reduced [2Fe-2S] ferredoxin + 8 H+ <=> Enzyme N6-(dihydrolipoyl)lysine + [Fe-S] cluster scaffold protein + 2 Hydrogen sulfide + 4 Fe2+ + 2 L-Methionine + 2 5'-Deoxyadenosine + 2 Oxidized [2Fe-2S] ferredoxin (R12423, EC 2.8.1.8). Catalysed by lipoyl synthase: lipA (DYGSA30_14130).
3. From the substrate of step 1: Octanoyl-[acp] => [Glycine cleavage system H]-N6-octanoyl-L-lysine. Octanoyl-[acp] + Glycine cleavage system H <=> [Glycine cleavage system H]-N6-octanoyl-L-lysine + Acyl-carrier protein (R12428, EC 2.3.1.181). Catalysed by lipoyl(octanoyl) transferase: lipB.

The pathway described above: Biosynthesis of cofactors - Dyella sp. GSA-30
KEGG pathway dyg01240
Class: Pathway map
